One subsystem of Path2Models BMID000000140818, a genome-scale metabolic model of Bacillus cereus (strain Q1): 4 reactions and 9 genes.
The model assigns no subsystems; reactions are grouped by the KEGG pathway of their KEGG reaction, so a group may be only a fragment of its pathway. Arrows are two-way because the pipeline did not curate directions.

1. Homogentisate:oxygen 1,2-oxidoreductase (decyclizing), EC 1.13.11.5
   H(+) + 4-maleylacetoacetate ⇌ homogentisate + dioxygen  (intracellular)
   Genes: BCQ_0258 or MetaCyc_GJ7M_254_MONOMER

2. 2-phenylacetamide amidohydrolase, EC 3.5.1.4
   H(+) + H2O + 2-phenylacetamide ⇌ H(+) + NH4(+) + phenylacetate  (intracellular)
   Genes: BCQ_1912 or BCQ_2054 or BCQ_2472

3. R05551, EC 3.5.1.4, 3.5.1.49
   H2O + acrylamide ⇌ acrylate + NH4(+)  (intracellular)
   Genes: BCQ_1912 or BCQ_2054 or BCQ_2472 or MetaCyc_GJ7M_1899_MONOMER or MetaCyc_GJ7M_2041_MONOMER

4. 4-fumarylacetoacetate fumarylhydrolase, EC 3.7.1.2
   H2O + 4-fumarylacetoacetate(2-) ⇌ H(+) + acetoacetate + fumarate(2-)  (intracellular)
   Genes: MetaCyc_GJ7M_253_MONOMER or MetaCyc_GJ7M_1197_MONOMER

Genes: BCQ_0258, MetaCyc_GJ7M_254_MONOMER, BCQ_1912, BCQ_2054, BCQ_2472, MetaCyc_GJ7M_1899_MONOMER, MetaCyc_GJ7M_2041_MONOMER, MetaCyc_GJ7M_253_MONOMER, MetaCyc_GJ7M_1197_MONOMER

Subsystem: Styrene degradation